Fatty Acid Degradation in an organism or community that the file does not name
Subsystem of 1A01_fsa_assembly_RAST_fbamodel_SEED_model (ashi198/FBA_analysis), a genome-scale metabolic model of an organism or community that the file does not name. It holds 12 reactions and 8 genes.
The model file names no subsystems; reactions are grouped by the subsystem or pathway that their identifiers have in BiGG, VMH, KEGG or MetaCyc, so a group may be only a fragment of its pathway.

reaction | equation | compartment | EC | gene rule | PMID
Acetyl-CoA:acetyl-CoA C-acetyltransferase | 2 Acetyl-CoA => CoA + Acetoacetyl-CoA | cytosol_0 | 2.3.1.9 | (1A01.fsa_assembly.RAST.CDS.4786 or 1A01.fsa_assembly.RAST.CDS.2569 or 1A01.fsa_assembly.RAST.CDS.3678) or 1A01.fsa_assembly.RAST.CDS.2569 | -
(S)-3-Hydroxybutanoyl-CoA:NAD+ oxidoreductase | NAD + (S)-3-Hydroxybutyryl-CoA <=> NADH + H+ + Acetoacetyl-CoA | cytosol_0 | 1.1.1.211, 1.1.1.35 | (1A01.fsa_assembly.RAST.CDS.4787 or 1A01.fsa_assembly.RAST.CDS.3679) or (1A01.fsa_assembly.RAST.CDS.2658 or 1A01.fsa_assembly.RAST.CDS.4787 or 1A01.fsa_assembly.RAST.CDS.3679) | -
(S)-3-Hydroxybutanoyl-CoA hydro-lyase | (S)-3-Hydroxybutyryl-CoA => H2O + Crotonyl-CoA | cytosol_0 | 4.2.1.-, 4.2.1.17, 4.2.1.55 | 1A01.fsa_assembly.RAST.CDS.4787 or 1A01.fsa_assembly.RAST.CDS.3679 or 1A01.fsa_assembly.RAST.CDS.2658 | -
Butanoyl-CoA:oxygen 2-oxidoreductase | Crotonyl-CoA + FADH2 => FAD + H+ + Butyryl-CoA | cytosol_0 | 1.3.3.6, 1.3.8.1, 1.3.99.- | 1A01.fsa_assembly.RAST.CDS.265 | -
Octanoyl-CoA:oxygen 2-oxidoreductase | FAD + H+ + Octanoyl-CoA <=> FADH2 + (2E)-Octenoyl-CoA | cytosol_0 | 1.3.3.6, 1.3.99.-, 1.3.99.13 | 1A01.fsa_assembly.RAST.CDS.265 or 1A01.fsa_assembly.RAST.CDS.1565 | -
Lauroyl-CoA:(acceptor) 2,3-oxidoreductase | FAD + H+ + Lauroyl-CoA <=> FADH2 + (2E)-Dodecenoyl-CoA | cytosol_0 | 1.3.3.6, 1.3.99.-, 1.3.99.13 | 1A01.fsa_assembly.RAST.CDS.265 | -
Decanoyl-CoA:(acceptor) 2,3-oxidoreductase | FAD + H+ + Decanoyl-CoA <=> FADH2 + (2E)-Decenoyl-CoA | cytosol_0 | 1.3.3.6, 1.3.99.-, 1.3.99.13 | 1A01.fsa_assembly.RAST.CDS.265 or 1A01.fsa_assembly.RAST.CDS.1565 | -
Glutaryl-CoA:(acceptor) 2,3-oxidoreductase (decarboxylating) | FAD + H+ + Glutaryl-CoA => CO2 + Crotonyl-CoA + FADH2 | cytosol_0 | 1.3.99.7 | 1A01.fsa_assembly.RAST.CDS.265 | -
Tetradecanoyl-CoA:(acceptor) 2,3-oxidoreductase | FAD + H+ + Myristoyl-CoA <=> FADH2 + (2E)-Tetradecenoyl-CoA | cytosol_0 | 1.3.3.6, 1.3.99.-, 1.3.99.13 | 1A01.fsa_assembly.RAST.CDS.265 or 1A01.fsa_assembly.RAST.CDS.1565 | -
(S)-3-Hydroxybutanoyl-CoA 3-epimerase | (S)-3-Hydroxybutyryl-CoA <=> (R)-3-Hydroxybutanoyl-CoA | cytosol_0 | 5.1.2.3 | 1A01.fsa_assembly.RAST.CDS.4787 or 1A01.fsa_assembly.RAST.CDS.3679 | -
Palmitoyl-CoA:oxygen 2-oxidoreductase | FAD + H+ + Palmitoyl-CoA <=> FADH2 + (2E)-Hexadecenoyl-CoA | cytosol_0 | 1.3.3.6, 1.3.8.9, 1.3.99.- | 1A01.fsa_assembly.RAST.CDS.265 or 1A01.fsa_assembly.RAST.CDS.1565 | -
Hexanoyl-CoA:(acceptor) 2,3-oxidoreductase | FAD + H+ + Hexanoyl-CoA <=> FADH2 + (2E)-Hexenoyl-CoA | cytosol_0 | 1.3.3.6, 1.3.8.1, 1.3.99.- | 1A01.fsa_assembly.RAST.CDS.265 or 1A01.fsa_assembly.RAST.CDS.1565 | -